AGORA2 Escherichia coli KTE156: Others
Organism: Escherichia coli KTE156
5 reactions and 7 genes.

1. Carnityl-CoA dehydratse, EC 4.2.1.149
   L-Carnitinyl-CoA <=> crotonobetainyl-CoA + H2O  (cytosol)
   Genes: WP_001295419.1 or A31A_RS18980

2. 2,3-dihydroxybenzoate adenylate synthase, EC 2.7.7.58
   2,3-Dihydroxybenzoate + ATP + H+ => (2,3-Dihydroxybenzoyl)adenylate + Diphosphate  (cytosol)
   Genes: A31A_RS16580

3. NADPH protein-disulfide oxidoreductase
   NADP+ + Protein dithiol <=> H+ + NADPH + Protein disulfide  (cytosol)
   Genes: A31A_RS20445

4. triphosphoribosyl-dephospho-CoA synthase
   ATP + Dephospho-CoA + H+ <=> Adenine + 2-(5-triphosphoribosyl)-3-dephospho-CoA  (cytosol)
   Genes: WP_001295473.1 or A31A_RS07285

5. Peptide-methionine thioredoxin-disulfide S-oxidoreductase
   H2O + Peptide-L-methionine + Oxidized thioredoxin <=> Peptide-L-methionine (R)-S-oxide + Reduced thioredoxin  (cytosol)
   Genes: A31A_RS10980

Genes: WP_001295419.1, A31A_RS18980, A31A_RS16580, A31A_RS20445, WP_001295473.1, A31A_RS07285, A31A_RS10980